One subsystem of Model Exported from COBRA Toolbox (hongzhonglu/yeast_GEM_multi_omics_analysis), a genome-scale metabolic model of Saccharomyces cerevisiae S288C: 12 reactions and 55 genes.

reaction | equation | compartment | EC | gene rule | PMID
ATP synthase | ADP + 3 H+ + phosphate → ATP + 2 H+ + H2O | cytoplasm | - | ATP8 [Q0080] and ATP6 [Q0085] and OLI1 [Q0130] and ATP1 [YBL099W] and ATP3 [YBR039W] and ATP16 [YDL004W] and ATP5 [YDR298C] and ATP17 [YDR377W] and ATP2 [YJR121W] and ATP7 [YKL016C] and ATP14 [YLR295C] and ATP18 [YML081C-A] and ATP4 [YPL078C] and ATP15 [YPL271W] and TIM11 [YDR322C-A] and ATP20 [YPR020W] and ATP19 [YOL077W-A] | -
inorganic diphosphatase | diphosphate + H2O → H+ + 2 phosphate | cytoplasm | - | IPP1 [YBR011C] | -
inorganic diphosphatase | diphosphate + H2O → H+ + 2 phosphate | cytoplasm | - | PPA2 [YMR267W] | -
NADH dehydrogenase, cytosolic/mitochondrial | H+ + NADH + ubiquinone-6 → NAD + ubiquinol-6 | cytoplasm | - | NDE2 [YDL085W] or NDE1 [YMR145C] | -
NADH:ubiquinone oxidoreductase | H+ + NADH + ubiquinone-6 → NAD + ubiquinol-6 | cytoplasm | - | NDI1 [YML120C] | -
polyphosphate polymerase, c | 2 ATP + H2O → 2 ADP + H+ + polyphosphate | cytoplasm | - | VTC4 [YJL012C] | -
polyphosphate phosphohydrolase, v | H2O + polyphosphate ⇌ H+ + 2 phosphate | cytoplasm | - | PPX1 [YHR201C] or PPN1 [YDR452W] | -
polyphosphate phosphohydrolase, m | H2O + polyphosphate ⇌ H+ + 2 phosphate | cytoplasm | - | PPX1 [YHR201C] or PPN1 [YDR452W] | -
polyphosphate phosphohydrolase, n | H2O + polyphosphate ⇌ H+ + 2 phosphate | cytoplasm | - | PPX1 [YHR201C] or PPN1 [YDR452W] | -
ferrocytochrome-c:oxygen oxidoreductase | ferrocytochrome c + 1.266 H+ + 0.25 oxygen → ferricytochrome c + 0.633 H+ + 0.5 H2O | cytoplasm | - | (COX1 [Q0045] and COX2 [Q0250] and COX3 [Q0275] and COX9 [YDL067C] and CYC7 [YEL039C] and COX4 [YGL187C] and COX13 [YGL191W] and COX6 [YHR051W] and COX5B [YIL111W] and COX12 [YLR038C] and COX8 [YLR395C] and COX7 [YMR256C]) or (COX1 [Q0045] and COX2 [Q0250] and COX3 [Q0275] and COX9 [YDL067C] and CYC7 [YEL039C] and COX4 [YGL187C] and COX13 [YGL191W] and COX6 [YHR051W] and COX12 [YLR038C] and COX8 [YLR395C] and COX7 [YMR256C] and COX5A [YNL052W]) or (COX1 [Q0045] and COX2 [Q0250] and COX3 [Q0275] and COX9 [YDL067C] and COX4 [YGL187C] and COX13 [YGL191W] and COX6 [YHR051W] and COX5B [YIL111W] and CYC1 [YJR048W] and COX12 [YLR038C] and COX8 [YLR395C] and COX7 [YMR256C]) or (COX1 [Q0045] and COX2 [Q0250] and COX3 [Q0275] and COX9 [YDL067C] and COX4 [YGL187C] and COX13 [YGL191W] and COX6 [YHR051W] and CYC1 [YJR048W] and COX12 [YLR038C] and COX8 [YLR395C] and COX7 [YMR256C] and COX5A [YNL052W]) or (COX1 [Q0045] and COX2 [Q0250] and COX3 [Q0275] and COX9 [YDL067C] and COX23 [YHR116W] and COX20 [YDR231C] and COX18 [YGR062C] and COX16 [YJL003W] and COX11 [YPL132W] and COX19 [YLL018C-A]) | -
ubiquinol:ferricytochrome c reductase | 2 ferricytochrome c + 1.266 H+ + ubiquinol-6 → 2 ferrocytochrome c + 2.532 H+ + ubiquinone-6 | cytoplasm | - | (COB [Q0105] and COR1 [YBL045C] and QCR7 [YDR529C] and RIP1 [YEL024W] and CYC7 [YEL039C] and QCR6 [YFR033C] and QCR9 [YGR183C] and QCR10 [YHR001W-A] and QCR8 [YJL166W] and CYT1 [YOR065W] and QCR2 [YPR191W]) or (COB [Q0105] and COR1 [YBL045C] and QCR7 [YDR529C] and RIP1 [YEL024W] and QCR6 [YFR033C] and QCR9 [YGR183C] and QCR10 [YHR001W-A] and QCR8 [YJL166W] and CYC1 [YJR048W] and CYT1 [YOR065W] and QCR2 [YPR191W]) | -
thiosulfate:ferricytochrome-c oxidoreductase | 2 ferricytochrome c + 2 thiosulfate ⇌ 2 ferrocytochrome c + tetrathionate | cytoplasm | - | - | -

Genes: ATP8, ATP6, OLI1, ATP1, ATP3, ATP16, ATP5, ATP17, ATP2, ATP7, ATP14, ATP18, ATP4, ATP15, TIM11, ATP20, ATP19, COX1, COX2, COX3, COX9, CYC7, COX4, COX13, COX6, COX5B, COX12, COX8, COX7, COX5A, CYC1, COX23, COX20, COX18, COX16, COX11, COX19, COB, COR1, QCR7, RIP1, QCR6, QCR9, QCR10, QCR8, CYT1, QCR2, IPP1, PPA2, NDE2, NDE1, NDI1, VTC4, PPX1, PPN1

Subsystem: Oxidative phosphorylation